Glycerolipid metabolism - Sphingopyxis sp. QXT-31
KEGG pathway sphq00561
Organism: Sphingopyxis sp. QXT-31 (Prokaryotes > Bacteria > Alphaproteobacteria > Sphingopyxis)
The steps and any description are KEGG's general ones. This genome's genes are matched to them by orthology.
Class: Metabolism > Lipid metabolism

[Acylglycerol degradation (module M00098, complete in this genome)]
1. Triacylglycerol => 1,2-Diacyl-sn-glycerol. Triacylglycerol + H2O <=> 1,2-Diacyl-sn-glycerol + Fatty acid (R02250, EC 3.1.1.3). Catalysed by TAG lipase / steryl ester hydrolase / phospholipase A2 / LPA acyltransferase: BWQ93_19030.
2. 1,2-Diacyl-sn-glycerol => 1-Acylglycerol. 1,2-Diacyl-sn-glycerol + H2O <=> 1-Acylglycerol + Fatty acid (R02687, EC 3.1.1.3). Catalysed by TAG lipase / steryl ester hydrolase / phospholipase A2 / LPA acyltransferase: BWQ93_19030.
3. 1-Acylglycerol => Glycerol. 1-Acylglycerol + H2O <=> Glycerol + Fatty acid (R01351, EC 3.1.1.23). Catalysed by acylglycerol lipase: BWQ93_19035.

[Further reactions]
  sn-Glycerol 3-phosphate => 1-Acyl-sn-glycerol 3-phosphate. sn-Glycerol 3-phosphate + Acyl-CoA <=> 1-Acyl-sn-glycerol 3-phosphate + CoA (R00851, EC 2.3.1.15). Catalysed by glycerol-3-phosphate O-acyltransferase: BWQ93_19020.
  1-Acyl-sn-glycerol 3-phosphate => Phosphatidate. Phosphatidate + CoA <=> 1-Acyl-sn-glycerol 3-phosphate + Acyl-CoA (R02241, EC 2.3.1.51). Catalysed by 1-acyl-sn-glycerol-3-phosphate acyltransferase: BWQ93_15735; TAG lipase / steryl ester hydrolase / phospholipase A2 / LPA acyltransferase: BWQ93_19030.
  1,2-Diacyl-sn-glycerol => Triacylglycerol. Triacylglycerol + CoA <=> 1,2-Diacyl-sn-glycerol + Acyl-CoA (R02251, EC 2.3.1.20). Catalysed by wax synthase / diacylglycerol O-acyltransferase: BWQ93_07125, BWQ93_12685, BWQ93_19025.
  Glycerol => sn-Glycerol 3-phosphate. ATP + Glycerol <=> ADP + sn-Glycerol 3-phosphate (R00847, EC 2.7.1.30). Catalysed by glycerol kinase: BWQ93_10125.
  Acyl phosphate + sn-Glycerol 3-phosphate => 1-Acyl-sn-glycerol 3-phosphate. Acyl phosphate + sn-Glycerol 3-phosphate <=> 1-Acyl-sn-glycerol 3-phosphate + Orthophosphate (R12241, EC 2.3.1.275). Catalysed by acyl phosphate:glycerol-3-phosphate acyltransferase: BWQ93_07470.
  D-Glyceraldehyde <=> D-Glycerate. D-Glyceraldehyde + NAD+ + H2O <=> D-Glycerate + NADH + H+ (R01752, EC 1.2.1.3). Catalysed by aldehyde dehydrogenase (NAD+): BWQ93_06870, BWQ93_07040, BWQ93_13080.
  Acyl-[acyl-carrier protein] => Acyl phosphate. Acyl-[acyl-carrier protein] + Orthophosphate <=> Acyl phosphate + Acyl-carrier protein (R12240, EC 2.3.1.274). Catalysed by phosphate acyltransferase: BWQ93_08770.

[Modules complete in this genome]
  Acylglycerol degradation (M00098)
